One subsystem of R_intestinalis_L182 (cumbof/muODE), a genome-scale metabolic model of an organism or community that the file does not name: 12 reactions and 5 genes.

1. methionine aminotransferase, EC 2.6.1.1, 2.6.1.57, 2.6.1.5, 2.6.1.27
   L-Tyrosine + 4-methylthio 2-oxobutyrate ⇌ L-Methionine + p-hydroxyphenylpyruvate  (cytosol)
   Genes: LR027880_1_1170 or LR027880_1_3158 or LR027880_1_3171 or LR027880_1_3347 or LR027880_1_3882

2. 2-keto-4-methylthiobutyrate transamination, EC 2.6.1.1, 2.6.1.57, 2.6.1.27
   L-Glutamate + 4-methylthio 2-oxobutyrate ⇌ 2-Oxoglutarate + L-Methionine  (cytosol)
   Genes: LR027880_1_1170 or LR027880_1_3158 or LR027880_1_3171 or LR027880_1_3347 or LR027880_1_3882
   KEGG R07396; MetaNetX MNXR95923

3. L-Aspartate:2-oxoglutarate aminotransferase, EC 2.6.1.1, 2.6.1.57, 2.6.1.27
   2-Oxoglutarate + L-Aspartate ⇌ L-Glutamate + Oxaloacetate  (cytosol)
   Genes: LR027880_1_1170 or LR027880_1_3158 or LR027880_1_3171 or LR027880_1_3347 or LR027880_1_3882
   KEGG R00355; MetaNetX MNXR96079

4. L-Tryptophan:2-oxoglutarate aminotransferase, EC 2.6.1.1, 2.6.1.57, 2.6.1.27
   2-Oxoglutarate + L-Tryptophan ⇌ L-Glutamate + Indolepyruvate  (cytosol)
   Genes: LR027880_1_1170 or LR027880_1_3158 or LR027880_1_3171 or LR027880_1_3347 or LR027880_1_3882
   KEGG R00684; MetaNetX MNXR104947

5. L-Phenylalanine:2-oxoglutarate aminotransferase, EC 2.6.1.1, 2.6.1.57, 2.6.1.27
   2-Oxoglutarate + L-Phenylalanine ⇌ L-Glutamate + Phenylpyruvate  (cytosol)
   Genes: LR027880_1_1170 or LR027880_1_3158 or LR027880_1_3171 or LR027880_1_3347 or LR027880_1_3882
   MetaNetX MNXR102631

6. L-Tyrosine:2-oxoglutarate aminotransferase, EC 2.6.1.1, 2.6.1.57, 2.6.1.27
   2-Oxoglutarate + L-Tyrosine ⇌ L-Glutamate + p-hydroxyphenylpyruvate  (cytosol)
   Genes: LR027880_1_1170 or LR027880_1_3158 or LR027880_1_3171 or LR027880_1_3347 or LR027880_1_3882
   KEGG R00734; MetaNetX MNXR105000

7. L-Cysteine:2-oxoglutarate aminotransferase, EC 2.6.1.1, 2.6.1.57, 2.6.1.27
   2-Oxoglutarate + L-Cysteine ⇌ L-Glutamate + Mercaptopyruvate  (cytosol)
   Genes: LR027880_1_1170 or LR027880_1_3158 or LR027880_1_3171 or LR027880_1_3347 or LR027880_1_3882
   KEGG R00895, R00896; MetaNetX MNXR96990

8. L-Cysteate:2-oxoglutarate aminotransferase, EC 2.6.1.1, 2.6.1.57, 2.6.1.27
   2-Oxoglutarate + L-Cysteate ⇌ L-Glutamate + 3-Sulfopyruvate  (cytosol)
   Genes: LR027880_1_1170 or LR027880_1_3158 or LR027880_1_3171 or LR027880_1_3347 or LR027880_1_3882
   KEGG R02433; MetaNetX MNXR95161

9. 3-Sulfino-L-alanine:2-oxoglutarate aminotransferase, EC 2.6.1.1, 2.6.1.57, 2.6.1.27
   2-Oxoglutarate + 3-Sulfinoalanine ⇌ L-Glutamate + 3-Sulfinopyruvate  (cytosol)
   Genes: LR027880_1_1170 or LR027880_1_3158 or LR027880_1_3171 or LR027880_1_3347 or LR027880_1_3882
   KEGG R02619; MetaNetX MNXR107620

10. 5-Hydroxy-L-tryptophan:2-oxoglutarate aminotransferase, EC 2.6.1.1, 2.6.1.57, 2.6.1.27
   2-Oxoglutarate + 5-Hydroxy-L-tryptophan ⇌ L-Glutamate + 5-Hydroxyindolepyruvate  (cytosol)
   Genes: LR027880_1_1170 or LR027880_1_3158 or LR027880_1_3171 or LR027880_1_3347 or LR027880_1_3882
   MetaNetX MNXR107675

11. L-erythro-4-Hydroxyglutamate:2-oxoglutarate aminotransferase, EC 2.6.1.1, 2.6.1.57, 2.6.1.27
   2-Oxoglutarate + (2S,4R)-2-amino-4-hydroxypentanedioate ⇌ L-Glutamate + (2R)-2-hydroxy-4-oxopentanedioate  (cytosol)
   Genes: LR027880_1_1170 or LR027880_1_3158 or LR027880_1_3171 or LR027880_1_3347 or LR027880_1_3882

12. L-arogenate:2-oxoglutarate aminotransferase, EC 2.6.1.1, 2.6.1.57, 2.6.1.27
   Oxaloacetate + Pretyrosine ⇌ L-Aspartate + Prephenate  (cytosol)
   Genes: LR027880_1_1170 or LR027880_1_3158 or LR027880_1_3171 or LR027880_1_3347 or LR027880_1_3882
   KEGG R01731; MetaNetX MNXR107146

Subsystem: L-tyrosine degradation I